AGORA2 Enterococcus faecalis CH570: Citric acid cycle
Organism: Enterococcus faecalis CH570
4 reactions and 6 genes.

1. Citrate Lyase, EC 4.1.3.6
   Citrate => Acetate + Oxaloacetate  (cytosol)
   Genes: UM5_RS04465 or UM5_RS04460 or UM5_RS04470

2. Malate Dehydrogenase, EC 1.1.1.299, 1.1.1.37
   L-malate + NAD+ <=> H+ + NADH + Oxaloacetate  (cytosol)
   Genes: 1158656.3.329_38.peg or 1158656.3.671_38.peg

3. fumarate reductase, EC 1.3.99.1
   Fumarate + Ubiquinol-8 => Ubiquinone-8 + Succinate  (cytosol)

4. succinate dehydrogenase, EC 1.3.5.2
   FAD + Succinate <=> FADH2 + Fumarate  (cytosol)
   Genes: UM5_RS16120